One subsystem of 1196167.3 (emmamglass/PATHGENN), a genome-scale metabolic model of Listeria monocytogenes serotype 1/2a str. 10-4754: 3 reactions and 5 genes.
The model file names no subsystems; reactions are grouped by the subsystem or pathway that their identifiers have in BiGG, VMH, KEGG or MetaCyc, so a group may be only a fragment of its pathway.
Identifiers like reh:H16_B1699 are KEGG genes, often of other species, which seem to stand in for this genome's matching genes.

1. primary_alcohol:NAD+ oxidoreductase, EC 1.1.1.1, 1.1.1.71
   1-Alcohol + NAD ⇌ RCHO + NADH + H+  (cytosol)
   Genes: reh:H16_B1699 or lmt:LMRG_01332 or btw:BF38_4662

2. Probable Enoyl-Coa Hydratase/Isomerase, EC 4.2.1.-, 4.2.1.17, 4.2.1.55
   Crotonyl-CoA + H2O ⇌ (S)-3-Hydroxybutyryl-CoA  (cytosol)
   Genes: dex:HWD60_13890

3. Acetyl-Coa C-Acyltransferase, Putative / 3-Ketoacyl-Coa Thiolase, Putative, EC 2.3.1.9
   2 Acetyl-CoA ⇌ CoA + Acetoacetyl-CoA  (cytosol)
   Genes: lmo:lmo1414

Subsystem: Fatty Acid Degradation